Propanoate metabolism in Firmicutes bacterium CAG:103
Subsystem of 1262999.0 (lanl/friendlyNets), a genome-scale metabolic model of Firmicutes bacterium CAG:103. It holds 3 reactions and 3 genes.
The model file names no subsystems; reactions are grouped by the subsystem or pathway that their identifiers have in BiGG, VMH, KEGG or MetaCyc, so a group may be only a fragment of its pathway.

- Glycerone-phosphate => 2-Oxopropanal + Phosphate in the cytosol. glycerone-phosphate phosphate-lyase (methylglyoxal-forming) (EC 4.2.3.3), encoded by CCX46270.1.
- Propionyl-CoA + Phosphate <=> Propionyl phosphate + CoA in the cytosol. propanoyl-CoA:phosphate propanoyltransferase (EC 2.3.1.-, 2.3.1.222, 2.3.1.8), encoded by CCX46660.1.
- Propanal + NADH + H+ <=> Optal + NAD in the cytosol. Propane-1,3-diol:NAD+ 1-oxidoreductase (EC 1.1.1.1, 1.1.1.202), encoded by CCX46526.1.

Genes: CCX46270.1, CCX46660.1, CCX46526.1